biomass reaction in Arabidopsis thaliana
Subsystem of Arnold2014_fum2_Cntl_Loopless_Rmin (HAHerrmann/FluxSamplingCol0Fum2), a genome-scale metabolic model of Arabidopsis thaliana. It holds 4 reactions.

reaction | equation | compartment | EC | gene rule | PMID
Bio_AA: Amino acid composition | Arginine + Glycine + Lysine + Asparagine + Glutamate + Phenylalanine + Serine + Proline + Histidine + Alanine + Aspartate + Isoleucine + Glutamine + Tyrosine + Valine + Threonine + Tryptophan + Leucine + Methionine + Cysteine → | cytosol | - | - | - Closed in the default model.
Bio_CLim: Carbon limiting biomass | 0.15305 GABA, 4-Aminobutyrate [cytosol] + 64.1977 Arginine [cytosol] + 59.6508 Phenylalanine [cytosol] + 96.8832 Proline [cytosol] + 14.6073 Ornithine [chloroplast] + 227.347 Starch, X+2 glucose units [chloroplast] + 15.0859 Tryptophan [cytosol] + 0.40478 Guanosine triphosphate [cytosol] + 0.61307 Uridine triphosphate [cytosol] + 1.30199 Succinate [mitochondrion] + 245.77 Glycine [cytosol] + 0.37141 2-Deoxyguanosine 5-triphosphate [cytosol] + 0.58559 ATP [cytosol] + 0.69281 2-Deoxythymidine 5-triphosphate [cytosol] + 125.429 Threonine [cytosol] + 77.5839 Fumarate [mitochondrion] + 45.7267 Glutamine [cytosol] + 33.8494 Glucose [cytosol] + 90.6841 Aspartate [cytosol] + 45.3982 Sucrose [cytosol] + 14.7742 Fructose [cytosol] + 0.31189 Shikimate [chloroplast] + 2.27742 Maltose [cytosol] + 92.8976 Lysine [cytosol] + 42.3346 Tyrosine [cytosol] + 1.15818 Trehalose [cytosol] + 207.461 Alanine [cytosol] + 29.8197 Histidine [cytosol] + 38.112 Malate [mitochondrion] + 779.97 Malonyl-acyl-carrier-protein [chloroplast] + 0.49638 Cytidine triphosphate [cytosol] + 0.40366 2-Deoxycytidine 5-triphosphate [cytosol] + 5.53164 Urea [mitochondrion] + 132.782 Serine [cytosol] + 27.9121 Cysteine [cytosol] + 61.8204 Asparagine [cytosol] + 30.3798 Methionine [cytosol] + 80.5717 Isoleucine [cytosol] + 0.68091 2-Deoxyadenosine 5-triphosphate [cytosol] + 103.376 Glutamate [cytosol] + 131.213 Valine [cytosol] + 142.422 Leucine [cytosol] + 363.883 Cellulose, 2 repeat units [cytosol] → 2673.89 H+, proton [chloroplast] + 779.97 Acyl-carrier protein [chloroplast] | several | - | - | -
Bio_NLim: Nitrogen limiting biomass | 0.58323 GABA, 4-Aminobutyrate [cytosol] + 142.535 Arginine [cytosol] + 101.656 Phenylalanine [cytosol] + 164.003 Proline [cytosol] + 9.64682 Ornithine [chloroplast] + 335.543 Starch, X+2 glucose units [chloroplast] + 26.6481 Tryptophan [cytosol] + 0.42916 Guanosine triphosphate [cytosol] + 0.65 Uridine triphosphate [cytosol] + 1.62992 Succinate [mitochondrion] + 415.158 Glycine [cytosol] + 0.39378 2-Deoxyguanosine 5-triphosphate [cytosol] + 0.62086 ATP [cytosol] + 0.73455 2-Deoxythymidine 5-triphosphate [cytosol] + 204.616 Threonine [cytosol] + 11.5874 Fumarate [mitochondrion] + 84.1204 Glutamine [cytosol] + 23.5392 Glucose [cytosol] + 154.489 Aspartate [cytosol] + 87.0151 Sucrose [cytosol] + 10.6691 Fructose [cytosol] + 0.19059 Shikimate [chloroplast] + 5.37965 Maltose [cytosol] + 159.107 Lysine [cytosol] + 71.7365 Tyrosine [cytosol] + 2.82436 Trehalose [cytosol] + 351.016 Alanine [cytosol] + 50.5994 Histidine [cytosol] + 10.8986 Malate [mitochondrion] + 826.957 Malonyl-acyl-carrier-protein [chloroplast] + 0.52628 Cytidine triphosphate [cytosol] + 0.42798 2-Deoxycytidine 5-triphosphate [cytosol] + 10.3653 Urea [mitochondrion] + 224.023 Serine [cytosol] + 47.3624 Cysteine [cytosol] + 110.85 Asparagine [cytosol] + 51.8182 Methionine [cytosol] + 136.842 Isoleucine [cytosol] + 0.72193 2-Deoxyadenosine 5-triphosphate [cytosol] + 176.895 Glutamate [cytosol] + 222.618 Valine [cytosol] + 241.743 Leucine [cytosol] + 363.883 Cellulose, 2 repeat units [cytosol] → 5581.92 H+, proton [chloroplast] + 826.957 Acyl-carrier protein [chloroplast] | several | - | - | -
Bio_opt: Light limiting biomass | 0.09401 GABA, 4-Aminobutyrate [cytosol] + 74.6825 Arginine [cytosol] + 66.6617 Phenylalanine [cytosol] + 108.037 Proline [cytosol] + 1.58654 Ornithine [chloroplast] + 294.862 Starch, X+2 glucose units [chloroplast] + 16.871 Tryptophan [cytosol] + 0.40478 Guanosine triphosphate [cytosol] + 0.61307 Uridine triphosphate [cytosol] + 0.98709 Succinate [mitochondrion] + 273.483 Glycine [cytosol] + 0.37141 2-Deoxyguanosine 5-triphosphate [cytosol] + 0.58559 ATP [cytosol] + 0.69281 2-Deoxythymidine 5-triphosphate [cytosol] + 136.683 Threonine [cytosol] + 67.2073 Fumarate [mitochondrion] + 51.2643 Glutamine [cytosol] + 18.4787 Glucose [cytosol] + 101.038 Aspartate [cytosol] + 30.6684 Sucrose [cytosol] + 12.0349 Fructose [cytosol] + 0.37924 Shikimate [chloroplast] + 2.60958 Maltose [cytosol] + 103.594 Lysine [cytosol] + 47.0292 Tyrosine [cytosol] + 0.57736 Trehalose [cytosol] + 230.671 Alanine [cytosol] + 33.2443 Histidine [cytosol] + 50.9964 Malate [mitochondrion] + 779.97 Malonyl-acyl-carrier-protein [chloroplast] + 0.49638 Cytidine triphosphate [cytosol] + 0.40366 2-Deoxycytidine 5-triphosphate [cytosol] + 2.84043 Urea [mitochondrion] + 147.499 Serine [cytosol] + 31.1176 Cysteine [cytosol] + 70.5431 Asparagine [cytosol] + 33.615 Methionine [cytosol] + 89.8269 Isoleucine [cytosol] + 0.68091 2-Deoxyadenosine 5-triphosphate [cytosol] + 116.394 Glutamate [cytosol] + 146.269 Valine [cytosol] + 158.771 Leucine [cytosol] + 363.883 Cellulose, 2 repeat units [cytosol] → 3125.54 H+, proton [chloroplast] + 779.97 Acyl-carrier protein [chloroplast] | several | - | - | -